One subsystem of ModelinRefCondition_4mop_c (bgoli/cbmpy-dev), a genome-scale metabolic model of an organism or community that the file does not name: 5 reactions.
The model file names no subsystems; reactions are grouped by the subsystem or pathway that their identifiers have in BiGG, VMH, KEGG or MetaCyc, so a group may be only a fragment of its pathway.

1. 2-dehydro-3-deoxy-phosphogluconate aldolase, EC 4.1.3.16, 4.1.3.42
   4-Hydroxy-2-oxoglutarate <-> Pyruvate + Glyoxylate  (cytosol)

2. serine-glyoxilate aminotransferase, EC 2.6.1.45
   Glyoxylate + L-Serine <-> Glycine + Hydroxypyruvate  (cytosol)

3. glyoxylate dehydrogenase, EC 1.2.3.5
   O2 + H2O + Glyoxylate <-> H+ + Hydrogen peroxide + Oxalate  (cytosol)

4. Glycolate oxidase, EC 1.1.3.15
   O2 + Glycolate -> Hydrogen peroxide + Glyoxylate  (cytosol)

5. Formate Dehydrogenase (ferrocytochrome c6) (periplasm)
   2 Ferricytochrome c6 [periplasm] + Formate [cytosol] -> H+ [cytosol] + CO2 [cytosol] + 2 Ferrocytochrome c6 [periplasm]

Subsystem: Glyoxylate and dicarboxylate metabolism